ROS defense in Mus musculus
Subsystem of mitoMAP (StochasticBiology/MROs), a genome-scale metabolic model of Mus musculus. It holds 5 reactions and 9 genes.

1. SPODMm 2 O2.- + 2 H+ --> H2O2 + Oxygen, EC 1.15.1.1
   2 H + 2 O2.- -> Oxygen + Hydrogen peroxide  (mitochondrion)
   Genes: Sod1 or Sod2 or ENSG00000142168 or ENSG00000112096

2. GTHP H2O2 + 2 Glutathione --> Glutathione disulfide + 2 H2O, EC 1.11.1.9
   Hydrogen peroxide + 2 Glutathione -> 2 H2O + Glutathione disulfide  (cytosol)
   Genes: Gpx2 or Gpx2

3. GTHO Glutathione disulfide + NADPH + H+ --> 2 Glutathione + NADP+, EC 1.8.1.7
   H + NADPH + Glutathione disulfide -> NADP + 2 Glutathione  (cytosol)
   Genes: Gsr or ENSG00000104687

4. GTHPm H2O2 + 2 Glutathione --> Glutathione disulfide + 2 H2O, EC 1.11.1.9
   Hydrogen peroxide + 2 Glutathione -> 2 H2O + Glutathione disulfide  (mitochondrion)
   Genes: Gpx1 or ENSG00000233276

5. GTHOm Glutathione disulfide + NADPH + H+ --> 2 Glutathione + NADP+, EC 1.8.1.7
   H + NADPH + Glutathione disulfide -> NADP + 2 Glutathione  (mitochondrion)
   Genes: Gsr or ENSG00000104687